One subsystem of AGORA2 Escherichia coli KTE87, a genome-scale metabolic model of Escherichia coli KTE87, version 2.01: 4 reactions and 6 genes.

1. 4 hydroxybenzoate carboxy lyase phenol forming
   4-hydroxybenzoate + H+ <=> CO2 + Phenol  (cytosol)
   Genes: A1W7_RS23560
   MetaNetX MNXR7063

2. 4-Nitrophenyl phosphate phosphohydrolase, EC 3.1.3.1, 3.1.3.2, 3.1.3.41
   4-nitrophenyl phosphate(2-) + H2O => H+ + phosphate + 4-Hydroxynitrobenzene, p-Nitrophenol  (cytosol)
   Genes: (A1W7_RS19670 or WP_001304842.1) or WP_000114254.1
   MetaNetX MNXR6332

3. ATP:anthranilate N-adenylyltransferase
   anthranilate + ATP <=> N-Adenylylanthranilate + Diphosphate  (cytosol)
   Genes: A1W7_RS21400

4. Acylamide aminohydrolase, EC 3.5.1.4
   Benzamide + H2O => benzoate + Ammonium  (cytosol)
   Genes: A1W7_RS20190
   MetaNetX MNXR93869

Genes: A1W7_RS23560, A1W7_RS19670, WP_001304842.1, WP_000114254.1, A1W7_RS21400, A1W7_RS20190

Subsystem: Aminobenzoate degradation